GCA_000742135.1 (dienerlab/2026_strain_course), a genome-scale metabolic model of an organism or community that the file does not name: subsystems with one or two reactions (part 1 of 4)

PPI-HYD
- H2O + PPi → 2 Phosphate + H+ in the cytosol. diphosphate phosphohydrolase (EC 3.6.1.1), encoded by KN046818_1_133 or KN046818_1_801.
- H2O + Triphosphate → PPi + Phosphate + H+ in the cytosol. Triphosphate phosphohydrolase (EC 3.6.1.1), encoded by KN046818_1_133 or KN046818_1_801.

BACTERIOFERRITIN-PWY
- 4 H+ + O2 + 4 Fe2+ → 2 H2O + 4 fe3 in the cytosol. Fe(II):oxygen oxidoreductase (EC 1.16.3.1), encoded by KN046818_1_3124 or KN046818_1_4217 or KN046818_1_588.

dipyrromethane cofactor biosynthesis
- H2O + 4 Porphobilinogen → 4 NH3 + Hydroxymethylbilane in the cytosol. porphobilinogen:(4-[2-carboxyethyl]-3-[carboxymethyl]pyrrol-2-yl)methyltransferase (hydrolysing) (EC 2.5.1.61), encoded by KN046818_1_4786.

NA-F0F1ATPSYN
- H2O + ATP → Phosphate + H+ + ADP in the cytosol. ATP phosphohydrolase (protein-secreting) (EC 7.6.2.2), encoded by KN046818_1_4634 or KN046818_1_1248 or KN046818_1_1363 or KN046818_1_1603 or KN046818_1_1727 or KN046818_1_2348 or KN046818_1_2458 or KN046818_1_283 or KN046818_1_318 or KN046818_1_3335 or KN046818_1_4106 or KN046818_1_4305 or KN046818_1_4563 or KN046818_1_75 or KN046818_1_886 or KN046818_1_887 or KN046818_1_902.
- Phosphate [cytosol] + H+ [cytosol] + ADP [cytosol] + 4 Na+ [extracellular space] → H2O [cytosol] + ATP [cytosol] + 4 Na+ [cytosol]. Na+ F1FO ATP synthase (EC 7.2.2.1), encoded by KN046818_1_4634.

PI-ABC-TRANS
- H2O + ATP → Phosphate + H+ + ADP in the cytosol. ATP phosphohydrolase (protein-secreting) (EC 7.6.2.2), encoded by KN046818_1_4634 or KN046818_1_1248 or KN046818_1_1363 or KN046818_1_1603 or KN046818_1_1727 or KN046818_1_2348 or KN046818_1_2458 or KN046818_1_283 or KN046818_1_318 or KN046818_1_3335 or KN046818_1_4106 or KN046818_1_4305 or KN046818_1_4563 or KN046818_1_75 or KN046818_1_886 or KN046818_1_887 or KN046818_1_902.
- H2O [cytosol] + ATP [cytosol] + Phosphate [extracellular space] → 2 Phosphate [cytosol] + H+ [cytosol] + ADP [cytosol]. phosphate-transporting ATPase (EC 3.6.3.27, 3.A.1.7.-, 7.3.2.1), encoded by KN046818_1_1716 or KN046818_1_1953 or KN046818_1_3195 or KN046818_1_4306 or KN046818_1_4307 or KN046818_1_4308 or KN046818_1_4625 or KN046818_1_4626 or KN046818_1_4627 or KN046818_1_4628.

arsenate detoxification III (mycothiol)
- H2O + ATP → Phosphate + H+ + ADP in the cytosol. ATP phosphohydrolase (protein-secreting) (EC 7.6.2.2), encoded by KN046818_1_4634 or KN046818_1_1248 or KN046818_1_1363 or KN046818_1_1603 or KN046818_1_1727 or KN046818_1_2348 or KN046818_1_2458 or KN046818_1_283 or KN046818_1_318 or KN046818_1_3335 or KN046818_1_4106 or KN046818_1_4305 or KN046818_1_4563 or KN046818_1_75 or KN046818_1_886 or KN046818_1_887 or KN046818_1_902.

arsenate detoxification II
- H2O + ATP → Phosphate + H+ + ADP in the cytosol. ATP phosphohydrolase (protein-secreting) (EC 7.6.2.2), encoded by KN046818_1_4634 or KN046818_1_1248 or KN046818_1_1363 or KN046818_1_1603 or KN046818_1_1727 or KN046818_1_2348 or KN046818_1_2458 or KN046818_1_283 or KN046818_1_318 or KN046818_1_3335 or KN046818_1_4106 or KN046818_1_4305 or KN046818_1_4563 or KN046818_1_75 or KN046818_1_886 or KN046818_1_887 or KN046818_1_902.

molybdenum cofactor biosynthesis
- H2O + ATP → Phosphate + H+ + ADP in the cytosol. ATP phosphohydrolase (protein-secreting) (EC 7.6.2.2), encoded by KN046818_1_4634 or KN046818_1_1248 or KN046818_1_1363 or KN046818_1_1603 or KN046818_1_1727 or KN046818_1_2348 or KN046818_1_2458 or KN046818_1_283 or KN046818_1_318 or KN046818_1_3335 or KN046818_1_4106 or KN046818_1_4305 or KN046818_1_4563 or KN046818_1_75 or KN046818_1_886 or KN046818_1_887 or KN046818_1_902.
- H2O [cytosol] + ATP [cytosol] + Molybdate [extracellular space] → Phosphate [cytosol] + H+ [cytosol] + ADP [cytosol] + Molybdate [cytosol]. ATP phosphohydrolase (molybdate-importing) (EC 7.3.2.5), encoded by KN046818_1_1246 or KN046818_1_1248 or KN046818_1_2503 or KN046818_1_2505.

roxarsone degradation I
- H2O + ATP → Phosphate + H+ + ADP in the cytosol. ATP phosphohydrolase (protein-secreting) (EC 7.6.2.2), encoded by KN046818_1_4634 or KN046818_1_1248 or KN046818_1_1363 or KN046818_1_1603 or KN046818_1_1727 or KN046818_1_2348 or KN046818_1_2458 or KN046818_1_283 or KN046818_1_318 or KN046818_1_3335 or KN046818_1_4106 or KN046818_1_4305 or KN046818_1_4563 or KN046818_1_75 or KN046818_1_886 or KN046818_1_887 or KN046818_1_902.

PWY-8421
- H2O + ATP → Phosphate + H+ + ADP in the cytosol. ATP phosphohydrolase (protein-secreting) (EC 7.6.2.2), encoded by KN046818_1_4634 or KN046818_1_1248 or KN046818_1_1363 or KN046818_1_1603 or KN046818_1_1727 or KN046818_1_2348 or KN046818_1_2458 or KN046818_1_283 or KN046818_1_318 or KN046818_1_3335 or KN046818_1_4106 or KN046818_1_4305 or KN046818_1_4563 or KN046818_1_75 or KN046818_1_886 or KN046818_1_887 or KN046818_1_902.

PWY-8422
- H2O + ATP → Phosphate + H+ + ADP in the cytosol. ATP phosphohydrolase (protein-secreting) (EC 7.6.2.2), encoded by KN046818_1_4634 or KN046818_1_1248 or KN046818_1_1363 or KN046818_1_1603 or KN046818_1_1727 or KN046818_1_2348 or KN046818_1_2458 or KN046818_1_283 or KN046818_1_318 or KN046818_1_3335 or KN046818_1_4106 or KN046818_1_4305 or KN046818_1_4563 or KN046818_1_75 or KN046818_1_886 or KN046818_1_887 or KN046818_1_902.

PWY-8423
- H2O + ATP → Phosphate + H+ + ADP in the cytosol. ATP phosphohydrolase (protein-secreting) (EC 7.6.2.2), encoded by KN046818_1_4634 or KN046818_1_1248 or KN046818_1_1363 or KN046818_1_1603 or KN046818_1_1727 or KN046818_1_2348 or KN046818_1_2458 or KN046818_1_283 or KN046818_1_318 or KN046818_1_3335 or KN046818_1_4106 or KN046818_1_4305 or KN046818_1_4563 or KN046818_1_75 or KN046818_1_886 or KN046818_1_887 or KN046818_1_902.

PWY2B4Q-9
- H2O + ATP → Phosphate + H+ + ADP in the cytosol. ATP phosphohydrolase (protein-secreting) (EC 7.6.2.2), encoded by KN046818_1_4634 or KN046818_1_1248 or KN046818_1_1363 or KN046818_1_1603 or KN046818_1_1727 or KN046818_1_2348 or KN046818_1_2458 or KN046818_1_283 or KN046818_1_318 or KN046818_1_3335 or KN046818_1_4106 or KN046818_1_4305 or KN046818_1_4563 or KN046818_1_75 or KN046818_1_886 or KN046818_1_887 or KN046818_1_902.

L-glutamine degradation II
- H+ + NADPH + 2-Oxoglutarate + L-Glutamine → NADP + 2 L-Glutamate in the cytosol. L-Glutamate:NADP+ oxidoreductase (transaminating) (EC 1.4.1.13), encoded by (KN046818_1_2933 or KN046818_1_3805) and KN046818_1_2934.
- H2O + NADP + L-Glutamate ⇌ H+ + NH3 + NADPH + 2-Oxoglutarate in the cytosol. L-Glutamate:NADP+ oxidoreductase (deaminating) (EC 1.4.1.3, 1.4.1.4), encoded by ((KN046818_1_2933 or KN046818_1_3805) and KN046818_1_2934) or KN046818_1_1731 or KN046818_1_1942.

urea degradation II
- H2O + 2 H+ + Urea → CO2 + 2 NH3 in the cytosol. Urea amidohydrolase (EC 3.5.1.5), encoded by (KN046818_1_3091 or KN046818_1_3264) and KN046818_1_3092.

cyanate degradation
- H+ + H2CO3 ⇌ H2O + CO2 in the cytosol. carbonate hydro-lyase (carbon-dioxide-forming) (EC 4.2.1.1), encoded by KN046818_1_3923 and (KN046818_1_3927 or KN046818_1_3932).
- 2 H+ + Carbamate ⇌ CO2 + NH3 in the cytosol. carbamate hydro-lyase (EC 3.5.1.110), encoded by KN046818_1_1507.

H2CO3-ANHYDRASE
- H+ + H2CO3 ⇌ H2O + CO2 in the cytosol. carbonate hydro-lyase (carbon-dioxide-forming) (EC 4.2.1.1), encoded by KN046818_1_3923 and (KN046818_1_3927 or KN046818_1_3932).

CO2 fixation into oxaloacetate (anaplerotic)
- H+ + H2CO3 ⇌ H2O + CO2 in the cytosol. carbonate hydro-lyase (carbon-dioxide-forming) (EC 4.2.1.1), encoded by KN046818_1_3923 and (KN046818_1_3927 or KN046818_1_3932).
- H2O + CO2 + Phosphoenolpyruvate → Phosphate + H+ + Oxaloacetate in the cytosol. phosphate:oxaloacetate carboxy-lyase (adding phosphate;phosphoenolpyruvate-forming) (EC 4.1.1.31), encoded by KN046818_1_4737.

NAD biosynthesis III (from nicotinamide)
- ATP + Nicotinamide ribonucleotide ⇌ PPi + NAD in the cytosol. ATP:nicotinamide-nucleotide adenylyltransferase (EC 2.7.7.1), encoded by KN046818_1_1160 or KN046818_1_446.
- ATP + Nicotinate ribonucleotide ⇌ PPi + Deamido-NAD in the cytosol. ATP:nicotinamide-nucleotide adenylyltransferase (EC 2.7.7.1), encoded by KN046818_1_1160 or KN046818_1_446.

guadinomine B biosynthesis
- H2O + CO2 + NH3 + 2 ATP → Phosphate + 3 H+ + 2 ADP + Carbamoylphosphate in the cytosol. Carbon-dioxide:ammonia ligase (ADP-forming,carbamate-phosphorylating) (EC 6.3.4.16), encoded by KN046818_1_498.

flavin biosynthesis IV (mammalian)
- Riboflavin + ATP → H+ + ADP + FMN in the cytosol. ATP:riboflavin 5'-phosphotransferase (EC 2.7.1.26), encoded by KN046818_1_476.
- ATP + FMN ⇌ PPi + FAD in the cytosol. ATP:FMN adenylyltransferase (EC 2.7.7.2), encoded by KN046818_1_476.

L-methionine degradation I (to L-homocysteine)
- H2O + ATP + L-Methionine → PPi + Phosphate + H+ + S-Adenosyl-L-methionine in the cytosol. ATP:L-methionine S-adenosyltransferase (EC 2.5.1.6), encoded by KN046818_1_3174.
- H2O + ATP + Selenomethionine → PPi + Phosphate + H+ + Se-Adenosylselenomethionine in the cytosol. ATP:L-selenomethione S-adenosyltransferase (EC 2.5.1.6), encoded by KN046818_1_3174.

S-adenosyl-L-methionine biosynthesis
- H2O + ATP + L-Methionine → PPi + Phosphate + H+ + S-Adenosyl-L-methionine in the cytosol. ATP:L-methionine S-adenosyltransferase (EC 2.5.1.6), encoded by KN046818_1_3174.
- H2O + ATP + Selenomethionine → PPi + Phosphate + H+ + Se-Adenosylselenomethionine in the cytosol. ATP:L-selenomethione S-adenosyltransferase (EC 2.5.1.6), encoded by KN046818_1_3174.

spermine biosynthesis
- H+ + S-Adenosyl-L-methionine → CO2 + S-Adenosylmethioninamine in the cytosol. S-adenosyl-L-methionine carboxy-lyase [(5-deoxy-5-adenosyl)(3-aminopropyl)methylsulfonium-forming] (EC 4.1.1.50), encoded by KN046818_1_583.
- S-Adenosylmethioninamine + Spermidine ⇌ H+ + 5-Methylthioadenosine + Spermine in the cytosol. S-adenosylmethioninamine:spermidine 3-aminopropyltransferase (EC 2.5.1.16), encoded by KN046818_1_584.

spermidine biosynthesis III
- H+ + S-Adenosyl-L-methionine → CO2 + S-Adenosylmethioninamine in the cytosol. S-adenosyl-L-methionine carboxy-lyase [(5-deoxy-5-adenosyl)(3-aminopropyl)methylsulfonium-forming] (EC 4.1.1.50), encoded by KN046818_1_583.
- H+ + L-Arginine → CO2 + Agmatine in the cytosol. L-arginine carboxy-lyase (agmatine-forming) (EC 4.1.1.19), encoded by KN046818_1_3149 or KN046818_1_3175 or KN046818_1_656 or KN046818_1_974.

adenosine nucleotides degradation III
- H2O + AMP → ribose-5-phosphate + Adenine in the cytosol. AMP phosphoribohydrolase (EC 3.2.2.4), encoded by KN046818_1_2429 or KN046818_1_3440 or KN046818_1_4151.
- H2O + AMP → Adenine + alpha-D-Ribose 5-phosphate in the cytosol. AMP phosphoribohydrolase (EC 3.2.2.4), encoded by KN046818_1_2429 or KN046818_1_3440 or KN046818_1_4151.

adenine and adenosine salvage VI
- ATP + Adenosine → H+ + AMP + ADP in the cytosol. ATP:adenosine 5'-phosphotransferase (EC 2.7.1.74), no gene assigned.

methylglyoxal degradation VII
- H2O + NAD + 2-Oxopropanal → 2 H+ + Pyruvate + NADH in the cytosol. Pyruvaldehyde:NAD+ oxidoreductase (EC 1.2.1.22), encoded by KN046818_1_1027 or KN046818_1_1071 or KN046818_1_1491 or KN046818_1_1497 or KN046818_1_1904 or KN046818_1_1952 or KN046818_1_2089 or KN046818_1_2340 or KN046818_1_2345 or KN046818_1_3190 or KN046818_1_3591 or KN046818_1_374 or KN046818_1_389 or KN046818_1_706.

L-lactaldehyde degradation (aerobic)
- H2O + NAD + 2-Oxopropanal → 2 H+ + Pyruvate + NADH in the cytosol. Pyruvaldehyde:NAD+ oxidoreductase (EC 1.2.1.22), encoded by KN046818_1_1027 or KN046818_1_1071 or KN046818_1_1491 or KN046818_1_1497 or KN046818_1_1904 or KN046818_1_1952 or KN046818_1_2089 or KN046818_1_2340 or KN046818_1_2345 or KN046818_1_3190 or KN046818_1_3591 or KN046818_1_374 or KN046818_1_389 or KN046818_1_706.
- H2O + NAD + L-Lactaldehyde → 2 H+ + NADH + L-Lactate in the cytosol. (S)-lactaldehyde:NAD+ oxidoreductase (EC 1.2.1.21), encoded by KN046818_1_1027 or KN046818_1_1071 or KN046818_1_1491 or KN046818_1_1497 or KN046818_1_1904 or KN046818_1_1952 or KN046818_1_2089 or KN046818_1_2340 or KN046818_1_2345 or KN046818_1_3190 or KN046818_1_3591 or KN046818_1_374 or KN046818_1_389 or KN046818_1_706.

L-malate degradation II
- NAD + L-Malate → CO2 + Pyruvate + NADH in the cytosol. (S)-malate:NAD+ oxidoreductase (decarboxylating) (EC 1.1.1.38), encoded by KN046818_1_2267 or KN046818_1_3810.
- H+ + Oxaloacetate → CO2 + Pyruvate in the cytosol. oxaloacetate carboxy-lyase (pyruvate-forming) (EC 1.1.1.40), encoded by KN046818_1_2267 or KN046818_1_2735 or KN046818_1_3810 or KN046818_1_4551 or KN046818_1_487 or KN046818_1_488.

gentisate degradation II
- NAD + D-Malate → CO2 + Pyruvate + NADH in the cytosol. (R)-Malate:NAD+ oxidoreductase (decarboxylating) (EC 1.1.1.83), encoded by KN046818_1_1494.
- D-Malate ⇌ H2O + Maleate in the cytosol. (R)-Malate hydro-lyase (EC 4.2.1.31), encoded by KN046818_1_534.

D-malate degradation
- NAD + D-Malate → CO2 + Pyruvate + NADH in the cytosol. (R)-Malate:NAD+ oxidoreductase (decarboxylating) (EC 1.1.1.83), encoded by KN046818_1_1494.

L-serine degradation
- L-Serine → Pyruvate + NH3 in the cytosol. L-serine ammonia-lyase (EC 4.3.1.19), encoded by KN046818_1_2661 or KN046818_1_4756.
- H2O + 2-iminiopropanoate → Pyruvate + NH3 in the cytosol. 2-iminopropanoate deaminase (EC 3.5.99.10), no gene assigned.

D-serine degradation
- D-Serine → Pyruvate + NH3 in the cytosol. D-serine ammonia-lyase (EC 4.3.1.18), encoded by KN046818_1_4585.
- H2O + 2-iminiopropanoate → Pyruvate + NH3 in the cytosol. 2-iminopropanoate deaminase (EC 3.5.99.10), no gene assigned.

triethylamine degradation
- NAD + CoA + Acetaldehyde ⇌ H+ + NADH + Acetyl-CoA in the cytosol. acetaldehyde:NAD+ oxidoreductase (CoA-acetylating) (EC 1.2.1.10), encoded by KN046818_1_2497 or KN046818_1_2583 or KN046818_1_3818.
- NAD + CoA + Butanal ⇌ H+ + NADH + Butyryl-CoA in the cytosol. butanal:NAD+ oxidoreductase (CoA-acylating) (EC 1.2.1.10), encoded by KN046818_1_2497 or KN046818_1_2583 or KN046818_1_3818.

sulfoacetaldehyde degradation IV
- NAD + CoA + Acetaldehyde ⇌ H+ + NADH + Acetyl-CoA in the cytosol. acetaldehyde:NAD+ oxidoreductase (CoA-acetylating) (EC 1.2.1.10), encoded by KN046818_1_2497 or KN046818_1_2583 or KN046818_1_3818.
- NAD + CoA + Butanal ⇌ H+ + NADH + Butyryl-CoA in the cytosol. butanal:NAD+ oxidoreductase (CoA-acylating) (EC 1.2.1.10), encoded by KN046818_1_2497 or KN046818_1_2583 or KN046818_1_3818.

acetate and ATP formation from acetyl-CoA II
- ATP + CoA + Acetate ⇌ Phosphate + ADP + Acetyl-CoA in the cytosol. Acetate:CoA ligase (ADP-forming) (EC 6.2.1.13), encoded by KN046818_1_3650.
- ATP + CoA + Propionate ⇌ Phosphate + ADP + Propionyl-CoA in the cytosol. Propanoate:CoA ligase (ADP-forming) (EC 6.2.1.13), encoded by KN046818_1_3650.

sulfoacetaldehyde degradation I
- Phosphate + Acetyl-CoA ⇌ CoA + Acetylphosphate in the cytosol. acetyl-CoA:phosphate acetyltransferase (EC 2.3.1.8), encoded by KN046818_1_3381 or KN046818_1_3815 or KN046818_1_3912.
- Phosphate + Sulfoacetaldehyde → Acetylphosphate + Sulfite in the cytosol. acetyl-phosphate:sulfite S-acetyltransferase (acyl-phosphate hydrolysing, 2-oxoethyl-forming) (EC 2.3.3.15), encoded by KN046818_1_4752 or KN046818_1_539.

sulfolactate degradation II
- Phosphate + Acetyl-CoA ⇌ CoA + Acetylphosphate in the cytosol. acetyl-CoA:phosphate acetyltransferase (EC 2.3.1.8), encoded by KN046818_1_3381 or KN046818_1_3815 or KN046818_1_3912.
- Phosphate + Sulfoacetaldehyde → Acetylphosphate + Sulfite in the cytosol. acetyl-phosphate:sulfite S-acetyltransferase (acyl-phosphate hydrolysing, 2-oxoethyl-forming) (EC 2.3.3.15), encoded by KN046818_1_4752 or KN046818_1_539.

L-glutamate degradation I
- H2O + NAD + L-Glutamate ⇌ H+ + NH3 + NADH + 2-Oxoglutarate in the cytosol. L-Glutamate:NAD+ oxidoreductase (deaminating) (EC 1.4.1.3), encoded by KN046818_1_1731 or KN046818_1_1942.

L-glutamate biosynthesis II
- H2O + NAD + L-Glutamate ⇌ H+ + NH3 + NADH + 2-Oxoglutarate in the cytosol. L-Glutamate:NAD+ oxidoreductase (deaminating) (EC 1.4.1.3), encoded by KN046818_1_1731 or KN046818_1_1942.
- H2O + NADP + L-Glutamate ⇌ H+ + NH3 + NADPH + 2-Oxoglutarate in the cytosol. L-Glutamate:NADP+ oxidoreductase (deaminating) (EC 1.4.1.3, 1.4.1.4), encoded by ((KN046818_1_2933 or KN046818_1_3805) and KN046818_1_2934) or KN046818_1_1731 or KN046818_1_1942.

L-glutamate degradation X
- H2O + NAD + L-Glutamate ⇌ H+ + NH3 + NADH + 2-Oxoglutarate in the cytosol. L-Glutamate:NAD+ oxidoreductase (deaminating) (EC 1.4.1.3), encoded by KN046818_1_1731 or KN046818_1_1942.
- H2O + NADP + L-Glutamate ⇌ H+ + NH3 + NADPH + 2-Oxoglutarate in the cytosol. L-Glutamate:NADP+ oxidoreductase (deaminating) (EC 1.4.1.3, 1.4.1.4), encoded by ((KN046818_1_2933 or KN046818_1_3805) and KN046818_1_2934) or KN046818_1_1731 or KN046818_1_1942.

ethene biosynthesis IV (engineered)
- H2O + NAD + L-Glutamate ⇌ H+ + NH3 + NADH + 2-Oxoglutarate in the cytosol. L-Glutamate:NAD+ oxidoreductase (deaminating) (EC 1.4.1.3), encoded by KN046818_1_1731 or KN046818_1_1942.

L-glutamate biosynthesis III
- H2O + NADP + L-Glutamate ⇌ H+ + NH3 + NADPH + 2-Oxoglutarate in the cytosol. L-Glutamate:NADP+ oxidoreductase (deaminating) (EC 1.4.1.3, 1.4.1.4), encoded by ((KN046818_1_2933 or KN046818_1_3805) and KN046818_1_2934) or KN046818_1_1731 or KN046818_1_1942.

5-oxo-L-proline metabolism
- 2 H2O + ATP + 5-Oxoproline → Phosphate + H+ + ADP + L-Glutamate in the cytosol. 5-oxo-L-proline amidohydrolase (ATP-hydrolysing) (EC 3.5.2.9), encoded by KN046818_1_1205 or KN046818_1_1206 or KN046818_1_1207.

L-alanine biosynthesis II
- 2-Oxoglutarate + L-Alanine ⇌ Pyruvate + L-Glutamate in the cytosol. L-Alanine:2-oxoglutarate aminotransferase (EC 2.6.1.2), encoded by KN046818_1_3866 or KN046818_1_3919.

PWY-8189
- 2-Oxoglutarate + L-Alanine ⇌ Pyruvate + L-Glutamate in the cytosol. L-Alanine:2-oxoglutarate aminotransferase (EC 2.6.1.2), encoded by KN046818_1_3866 or KN046818_1_3919.
- H+ + CO2 + Acetyl-CoA + 2 Reducedferredoxin ⇌ Pyruvate + CoA + 2 Oxidizedferredoxin in the cytosol. pyruvate ferredoxin oxidoreductase (EC 1.2.7.1), no gene assigned.

trans-4-hydroxy-L-proline degradation II
- H2O + NADP + 2,5-Dioxopentanoate ⇌ 2 H+ + NADPH + 2-Oxoglutarate in the cytosol. 2,5-dioxopentanoate:NADP+ 5-oxidoreductase (EC 1.2.1.3), encoded by KN046818_1_1027 or KN046818_1_1071 or KN046818_1_1491 or KN046818_1_1497 or KN046818_1_1904 or KN046818_1_1952 or KN046818_1_2089 or KN046818_1_2340 or KN046818_1_2345 or KN046818_1_2583 or KN046818_1_3190 or KN046818_1_3591 or KN046818_1_374 or KN046818_1_389 or KN046818_1_706 or KN046818_1_84.

L-arabinose degradation III
- H2O + NADP + 2,5-Dioxopentanoate ⇌ 2 H+ + NADPH + 2-Oxoglutarate in the cytosol. 2,5-dioxopentanoate:NADP+ 5-oxidoreductase (EC 1.2.1.3), encoded by KN046818_1_1027 or KN046818_1_1071 or KN046818_1_1491 or KN046818_1_1497 or KN046818_1_1904 or KN046818_1_1952 or KN046818_1_2089 or KN046818_1_2340 or KN046818_1_2345 or KN046818_1_2583 or KN046818_1_3190 or KN046818_1_3591 or KN046818_1_374 or KN046818_1_389 or KN046818_1_706 or KN046818_1_84.
- L-Arabinonate → H2O + 2-Dehydro-3-deoxy-L-pentonate in the cytosol. L-Arabinonate hydro-lyase (EC 4.2.1.25), encoded by KN046818_1_4755.

D-galacturonate degradation II
- H+ + 5-Dehydro-4-deoxy-D-glucarate → H2O + CO2 + 2,5-Dioxopentanoate in the cytosol. 5-Dehydro-4-deoxy-D-glucarate hydro-lyase (decarboxylating) (EC 4.2.1.41), no gene assigned.
- H2O + NADP + 2,5-Dioxopentanoate ⇌ 2 H+ + NADPH + 2-Oxoglutarate in the cytosol. 2,5-dioxopentanoate:NADP+ 5-oxidoreductase (EC 1.2.1.3), encoded by KN046818_1_1027 or KN046818_1_1071 or KN046818_1_1491 or KN046818_1_1497 or KN046818_1_1904 or KN046818_1_1952 or KN046818_1_2089 or KN046818_1_2340 or KN046818_1_2345 or KN046818_1_2583 or KN046818_1_3190 or KN046818_1_3591 or KN046818_1_374 or KN046818_1_389 or KN046818_1_706 or KN046818_1_84.

D-glucuronate degradation II
- H+ + 5-Dehydro-4-deoxy-D-glucarate → H2O + CO2 + 2,5-Dioxopentanoate in the cytosol. 5-Dehydro-4-deoxy-D-glucarate hydro-lyase (decarboxylating) (EC 4.2.1.41), no gene assigned.
- H2O + NADP + 2,5-Dioxopentanoate ⇌ 2 H+ + NADPH + 2-Oxoglutarate in the cytosol. 2,5-dioxopentanoate:NADP+ 5-oxidoreductase (EC 1.2.1.3), encoded by KN046818_1_1027 or KN046818_1_1071 or KN046818_1_1491 or KN046818_1_1497 or KN046818_1_1904 or KN046818_1_1952 or KN046818_1_2089 or KN046818_1_2340 or KN046818_1_2345 or KN046818_1_2583 or KN046818_1_3190 or KN046818_1_3591 or KN046818_1_374 or KN046818_1_389 or KN046818_1_706 or KN046818_1_84.

L-lyxonate degradation
- H2O + NADP + 2,5-Dioxopentanoate ⇌ 2 H+ + NADPH + 2-Oxoglutarate in the cytosol. 2,5-dioxopentanoate:NADP+ 5-oxidoreductase (EC 1.2.1.3), encoded by KN046818_1_1027 or KN046818_1_1071 or KN046818_1_1491 or KN046818_1_1497 or KN046818_1_1904 or KN046818_1_1952 or KN046818_1_2089 or KN046818_1_2340 or KN046818_1_2345 or KN046818_1_2583 or KN046818_1_3190 or KN046818_1_3591 or KN046818_1_374 or KN046818_1_389 or KN046818_1_706 or KN046818_1_84.

D-xylose degradation V
- H2O + NADP + 2,5-Dioxopentanoate ⇌ 2 H+ + NADPH + 2-Oxoglutarate in the cytosol. 2,5-dioxopentanoate:NADP+ 5-oxidoreductase (EC 1.2.1.3), encoded by KN046818_1_1027 or KN046818_1_1071 or KN046818_1_1491 or KN046818_1_1497 or KN046818_1_1904 or KN046818_1_1952 or KN046818_1_2089 or KN046818_1_2340 or KN046818_1_2345 or KN046818_1_2583 or KN046818_1_3190 or KN046818_1_3591 or KN046818_1_374 or KN046818_1_389 or KN046818_1_706 or KN046818_1_84.

oxalate degradation IV
- 2 H+ + O2 + Oxalate → 2 CO2 + H2O2 in the cytosol. oxalate:oxygen oxidoreductase (EC 1.2.3.4), encoded by KN046818_1_2462 or KN046818_1_2601 or KN046818_1_2602 or KN046818_1_3700 or KN046818_1_4248 or KN046818_1_4632 or KN046818_1_471.

UDP-alpha-D-glucuronate biosynthesis (from UDP-glucose)
- H2O + 2 NAD + UDP-glucose ⇌ 3 H+ + 2 NADH + UDPglucuronate in the cytosol. UDP-glucose:NAD+ 6-oxidoreductase (EC 1.1.1.22), encoded by KN046818_1_4102.

teichuronic acid biosynthesis (B. subtilis 168)
- H2O + 2 NAD + UDP-glucose ⇌ 3 H+ + 2 NADH + UDPglucuronate in the cytosol. UDP-glucose:NAD+ 6-oxidoreductase (EC 1.1.1.22), encoded by KN046818_1_4102.
- UDP-N-acetylglucosamine ⇌ UDP-N-acetyl-D-galactosamine in the cytosol. UDP-N-acetyl-D-glucosamine 4-epimerase (EC 5.1.3.2), encoded by KN046818_1_1241.

glycine degradation (Stickland reaction)
- ATP + Acetate ⇌ ADP + Acetylphosphate in the cytosol. ATP:acetate phosphotransferase (EC 2.7.2.15, 2.7.2.1), encoded by KN046818_1_2659 or KN046818_1_2734 or KN046818_1_3371 or KN046818_1_3812 or KN046818_1_3813 or KN046818_1_3913.
- ATP + Propionate ⇌ ADP + Propionyl phosphate in the cytosol. ATP:propanoate phosphotransferase (EC 2.7.2.15, 2.7.2.1), encoded by KN046818_1_2659 or KN046818_1_2734 or KN046818_1_3371 or KN046818_1_3812 or KN046818_1_3813 or KN046818_1_3913.

phosphonoacetate degradation
- H2O + Fosfonet → Phosphate + Acetate in the cytosol. Phosphonoacetate phosphonohydrolase (EC 3.11.1.2), encoded by KN046818_1_237.

glycine biosynthesis III
- Glyoxalate + L-Alanine → Pyruvate + Glycine in the cytosol. L-Alanine:glyoxylate aminotransferase (EC 2.6.1.44), encoded by KN046818_1_1273 or KN046818_1_1742 or KN046818_1_1943 or KN046818_1_2183 or KN046818_1_2222 or KN046818_1_3057 or KN046818_1_3142 or KN046818_1_3696 or KN046818_1_4240 or KN046818_1_4319 or KN046818_1_705 or KN046818_1_987.

CMP-N-acetylneuraminate biosynthesis II (bacteria)
- H2O + UDP-N-acetylglucosamine → UDP + N-Acetyl-D-mannosamine in the cytosol. UDP-N-acetyl-D-glucosamine 2-epimerase (EC 5.1.3.14), encoded by KN046818_1_4771.

UDP-N-acetyl-D-galactosamine biosynthesis I
- UDP-N-acetylglucosamine ⇌ UDP-N-acetyl-D-galactosamine in the cytosol. UDP-N-acetyl-D-glucosamine 4-epimerase (EC 5.1.3.2), encoded by KN046818_1_1241.

UDP-2,3-diacetamido-2,3-dideoxy-alpha-D-mannuronate biosynthesis
- H2O + 2 NAD + UDP-N-acetylglucosamine ⇌ 3 H+ + 2 NADH + UDP-N-acetyl-D-glucosaminouronate in the cytosol. UDP-N-acetyl-D-glucosamine:NAD+ 6-oxidoreductase (EC 1.1.1.136), encoded by KN046818_1_4772.

UDP-N-acetyl-alpha-D-galactosaminuronate biosynthesis
- H2O + 2 NAD + UDP-N-acetylglucosamine ⇌ 3 H+ + 2 NADH + UDP-N-acetyl-D-glucosaminouronate in the cytosol. UDP-N-acetyl-D-glucosamine:NAD+ 6-oxidoreductase (EC 1.1.1.136), encoded by KN046818_1_4772.

desferrioxamine E biosynthesis
- H+ + L-Lysine → CO2 + Cadaverine in the cytosol. L-lysine carboxy-lyase (cadaverine-forming) (EC 4.1.1.18), encoded by KN046818_1_2223 or KN046818_1_3149 or KN046818_1_656 or KN046818_1_974.

desferrioxamine B biosynthesis
- H+ + L-Lysine → CO2 + Cadaverine in the cytosol. L-lysine carboxy-lyase (cadaverine-forming) (EC 4.1.1.18), encoded by KN046818_1_2223 or KN046818_1_3149 or KN046818_1_656 or KN046818_1_974.

bisucaberin biosynthesis
- H+ + L-Lysine → CO2 + Cadaverine in the cytosol. L-lysine carboxy-lyase (cadaverine-forming) (EC 4.1.1.18), encoded by KN046818_1_2223 or KN046818_1_3149 or KN046818_1_656 or KN046818_1_974.

PWY0-1601
- H+ + L-Lysine → CO2 + Cadaverine in the cytosol. L-lysine carboxy-lyase (cadaverine-forming) (EC 4.1.1.18), encoded by KN046818_1_2223 or KN046818_1_3149 or KN046818_1_656 or KN046818_1_974.

oxalate degradation III
- Glyoxalate + NADP + CoA ⇌ NADPH + Oxalyl-CoA in the cytosol. Glyoxylate:NADP+ oxidoreductase (CoA-oxalylating) (EC 1.2.1.17), encoded by KN046818_1_1744 or KN046818_1_1945.
- NAD + Formate → CO2 + NADH in the cytosol. Formate:NAD+ oxidoreductase (EC 1.17.1.9), encoded by KN046818_1_2284 or KN046818_1_4680.

spermidine biosynthesis II
- ATP + L-Aspartate ⇌ ADP + 4-Phospho-L-aspartate in the cytosol. ATP:L-aspartate 4-phosphotransferase (EC 2.7.2.4), encoded by KN046818_1_330 or KN046818_1_459 or KN046818_1_4726.
- Phosphate + NADP + L-Aspartate4-semialdehyde ⇌ H+ + NADPH + 4-Phospho-L-aspartate in the cytosol. L-Aspartate-4-semialdehyde:NADP+ oxidoreductase (phosphorylating) (EC 1.2.1.11), encoded by KN046818_1_2194 or KN046818_1_3891 or KN046818_1_4294.

PWY-6559-2
- ATP + L-Aspartate ⇌ ADP + 4-Phospho-L-aspartate in the cytosol. ATP:L-aspartate 4-phosphotransferase (EC 2.7.2.4), encoded by KN046818_1_330 or KN046818_1_459 or KN046818_1_4726.
- Phosphate + NADP + L-Aspartate4-semialdehyde ⇌ H+ + NADPH + 4-Phospho-L-aspartate in the cytosol. L-Aspartate-4-semialdehyde:NADP+ oxidoreductase (phosphorylating) (EC 1.2.1.11), encoded by KN046818_1_2194 or KN046818_1_3891 or KN046818_1_4294.

grixazone biosynthesis
- ATP + L-Aspartate ⇌ ADP + 4-Phospho-L-aspartate in the cytosol. ATP:L-aspartate 4-phosphotransferase (EC 2.7.2.4), encoded by KN046818_1_330 or KN046818_1_459 or KN046818_1_4726.
- Phosphate + NADP + L-Aspartate4-semialdehyde ⇌ H+ + NADPH + 4-Phospho-L-aspartate in the cytosol. L-Aspartate-4-semialdehyde:NADP+ oxidoreductase (phosphorylating) (EC 1.2.1.11), encoded by KN046818_1_2194 or KN046818_1_3891 or KN046818_1_4294.

L-methionine biosynthesis IV
- ATP + L-Aspartate ⇌ ADP + 4-Phospho-L-aspartate in the cytosol. ATP:L-aspartate 4-phosphotransferase (EC 2.7.2.4), encoded by KN046818_1_330 or KN046818_1_459 or KN046818_1_4726.
- Phosphate + NADP + L-Aspartate4-semialdehyde ⇌ H+ + NADPH + 4-Phospho-L-aspartate in the cytosol. L-Aspartate-4-semialdehyde:NADP+ oxidoreductase (phosphorylating) (EC 1.2.1.11), encoded by KN046818_1_2194 or KN046818_1_3891 or KN046818_1_4294.

cremeomycin biosynthesis
- ATP + L-Aspartate ⇌ ADP + 4-Phospho-L-aspartate in the cytosol. ATP:L-aspartate 4-phosphotransferase (EC 2.7.2.4), encoded by KN046818_1_330 or KN046818_1_459 or KN046818_1_4726.
- Phosphate + NADP + L-Aspartate4-semialdehyde ⇌ H+ + NADPH + 4-Phospho-L-aspartate in the cytosol. L-Aspartate-4-semialdehyde:NADP+ oxidoreductase (phosphorylating) (EC 1.2.1.11), encoded by KN046818_1_2194 or KN046818_1_3891 or KN046818_1_4294.

L-asparagine biosynthesis I
- NH3 + ATP + L-Aspartate → PPi + 2 H+ + AMP + L-Asparagine in the cytosol. L-Aspartate:ammonia ligase (AMP-forming) (EC 6.3.5.4), encoded by KN046818_1_1177 or KN046818_1_4644.
- H2O + ATP + L-Glutamine + L-Aspartate → PPi + 2 H+ + AMP + L-Glutamate + L-Asparagine in the cytosol. L-aspartate:L-glutamine amido-ligase (AMP-forming) (EC 6.3.5.4), encoded by KN046818_1_1177.

L-asparagine biosynthesis II
- NH3 + ATP + L-Aspartate → PPi + 2 H+ + AMP + L-Asparagine in the cytosol. L-Aspartate:ammonia ligase (AMP-forming) (EC 6.3.5.4), encoded by KN046818_1_1177 or KN046818_1_4644.

PWY-8402
- H2O + L-Asparagine → NH3 + L-Aspartate in the cytosol. L-Asparagine amidohydrolase (EC 3.5.1.38, 3.5.1.1), encoded by KN046818_1_4115 or KN046818_1_1723.

beta-alanine biosynthesis III
- H+ + L-Aspartate → CO2 + beta-Alanine in the cytosol. L-aspartate 1-carboxy-lyase (beta-alanine-forming) (EC 4.1.1.11), encoded by KN046818_1_596.

L-glutamate degradation IX (via 4-aminobutanoate)
- H+ + L-Aspartate → CO2 + beta-Alanine in the cytosol. L-aspartate 1-carboxy-lyase (beta-alanine-forming) (EC 4.1.1.11), encoded by KN046818_1_596.
- H+ + L-Cysteate → CO2 + Taurine in the cytosol. 3-Sulfo-L-alanine carboxy-lyase (taurine-forming) (EC 4.1.1.29), encoded by KN046818_1_4482.

PWY-8419
- L-Aspartate → NH3 + Fumarate in the cytosol. L-Aspartate ammonia-lyase (EC 4.3.1.1), encoded by KN046818_1_4115 or KN046818_1_1723 or KN046818_1_1968 or KN046818_1_215.

glutathione biosynthesis
- ATP + L-Glutamate + L-Cysteine → Phosphate + H+ + ADP + gamma-Glutamylcysteine in the cytosol. L-Glutamate:L-cysteine gamma-ligase (ADP-forming) (EC 6.3.2.2), encoded by KN046818_1_3562 or KN046818_1_996.
- ATP + Glycine + gamma-Glutamylcysteine → Phosphate + H+ + ADP + GSH in the cytosol. gamma-L-Glutamyl-L-cysteine:glycine ligase (ADP-forming) (EC 6.3.2.3), encoded by KN046818_1_3169.

ophthalmate biosynthesis
- ATP + L-Glutamate + L-Cysteine → Phosphate + H+ + ADP + gamma-Glutamylcysteine in the cytosol. L-Glutamate:L-cysteine gamma-ligase (ADP-forming) (EC 6.3.2.2), encoded by KN046818_1_3562 or KN046818_1_996.
- ATP + Glycine + gamma-Glutamylcysteine → Phosphate + H+ + ADP + GSH in the cytosol. gamma-L-Glutamyl-L-cysteine:glycine ligase (ADP-forming) (EC 6.3.2.3), encoded by KN046818_1_3169.

arginomycin biosynthesis
- H2O + CMP ⇌ ribose-5-phosphate + Cytosine in the cytosol. Cytidine-5'-monophosphate phosphoribohydrolase (EC 3.2.2.10), encoded by KN046818_1_3440.
- H2O + CMP ⇌ Cytosine + alpha-D-Ribose 5-phosphate in the cytosol. Cytidine-5'-monophosphate phosphoribohydrolase (EC 3.2.2.10), encoded by KN046818_1_3440.

blasticidin S biosynthesis
- H2O + CMP ⇌ ribose-5-phosphate + Cytosine in the cytosol. Cytidine-5'-monophosphate phosphoribohydrolase (EC 3.2.2.10), encoded by KN046818_1_3440.
- H2O + CMP ⇌ Cytosine + alpha-D-Ribose 5-phosphate in the cytosol. Cytidine-5'-monophosphate phosphoribohydrolase (EC 3.2.2.10), encoded by KN046818_1_3440.

formate oxidation to CO2
- NAD + Formate → CO2 + NADH in the cytosol. Formate:NAD+ oxidoreductase (EC 1.17.1.9), encoded by KN046818_1_2284 or KN046818_1_4680.

oxalate degradation VI
- NAD + Formate → CO2 + NADH in the cytosol. Formate:NAD+ oxidoreductase (EC 1.17.1.9), encoded by KN046818_1_2284 or KN046818_1_4680.

dissimilatory sulfate reduction I (to hydrogen sufide))
- ATP + Sulfate ⇌ PPi + APS in the cytosol. ATP:sulfate adenylyltransferase (EC 2.7.7.4), encoded by KN046818_1_3464 and KN046818_1_3465.
- ATP + Selenate → PPi + H+ + Adenylylselenate in the cytosol. ATP:selenate adenylyltransferase (EC 2.7.7.4), encoded by KN046818_1_3464 and KN046818_1_3465.

sulfite oxidation III
- ATP + Sulfate ⇌ PPi + APS in the cytosol. ATP:sulfate adenylyltransferase (EC 2.7.7.4), encoded by KN046818_1_3464 and KN046818_1_3465.
- ATP + Selenate → PPi + H+ + Adenylylselenate in the cytosol. ATP:selenate adenylyltransferase (EC 2.7.7.4), encoded by KN046818_1_3464 and KN046818_1_3465.

selenate reduction
- ATP + Sulfate ⇌ PPi + APS in the cytosol. ATP:sulfate adenylyltransferase (EC 2.7.7.4), encoded by KN046818_1_3464 and KN046818_1_3465.
- ATP + Selenate → PPi + H+ + Adenylylselenate in the cytosol. ATP:selenate adenylyltransferase (EC 2.7.7.4), encoded by KN046818_1_3464 and KN046818_1_3465.

roseoflavin biosynthesis
- Riboflavin + ATP → H+ + ADP + FMN in the cytosol. ATP:riboflavin 5'-phosphotransferase (EC 2.7.1.26), encoded by KN046818_1_476.

L-arginine degradation IV (arginine decarboxylase/agmatine deiminase pathway)
- H+ + L-Arginine → CO2 + Agmatine in the cytosol. L-arginine carboxy-lyase (agmatine-forming) (EC 4.1.1.19), encoded by KN046818_1_3149 or KN046818_1_3175 or KN046818_1_656 or KN046818_1_974.

putrescine biosynthesis I
- H+ + L-Arginine → CO2 + Agmatine in the cytosol. L-arginine carboxy-lyase (agmatine-forming) (EC 4.1.1.19), encoded by KN046818_1_3149 or KN046818_1_3175 or KN046818_1_656 or KN046818_1_974.
- H2O + Agmatine → Urea + Putrescine in the cytosol. Agmatine amidinohydrolase (EC 3.5.3.11), encoded by KN046818_1_3176 or KN046818_1_3610.

putrescine biosynthesis II
- H+ + L-Arginine → CO2 + Agmatine in the cytosol. L-arginine carboxy-lyase (agmatine-forming) (EC 4.1.1.19), encoded by KN046818_1_3149 or KN046818_1_3175 or KN046818_1_656 or KN046818_1_974.

arginine dependent acid resistance
- H+ + L-Arginine → CO2 + Agmatine in the cytosol. L-arginine carboxy-lyase (agmatine-forming) (EC 4.1.1.19), encoded by KN046818_1_3149 or KN046818_1_3175 or KN046818_1_656 or KN046818_1_974.

L-arginine degradation III (arginine decarboxylase/agmatinase pathway)
- H+ + L-Arginine → CO2 + Agmatine in the cytosol. L-arginine carboxy-lyase (agmatine-forming) (EC 4.1.1.19), encoded by KN046818_1_3149 or KN046818_1_3175 or KN046818_1_656 or KN046818_1_974.
- H2O + Agmatine → Urea + Putrescine in the cytosol. Agmatine amidinohydrolase (EC 3.5.3.11), encoded by KN046818_1_3176 or KN046818_1_3610.

shinorine biosynthesis
- ATP + L-Serine → PPi + (L-Seryl)adenylate in the cytosol. rxn00418 (EC 2.7.7.-), no gene assigned.
- H+ + ATP + L-Serine → PPi + L-seryl-AMP in the cytosol. (L-seryl)adenylate synthase, no gene assigned.

colibactin biosynthesis
- ATP + L-Serine → PPi + (L-Seryl)adenylate in the cytosol. rxn00418 (EC 2.7.7.-), no gene assigned.
- H+ + ATP + L-Serine → PPi + L-seryl-AMP in the cytosol. (L-seryl)adenylate synthase, no gene assigned.

D-cycloserine biosynthesis
- Acetyl-CoA + L-Serine → CoA + O-Acetyl-L-serine in the cytosol. acetyl-CoA:L-serine O-acetyltransferase (EC 2.3.1.30), encoded by KN046818_1_4453.

formaldehyde oxidation IV (thiol-independent)
- H2O + NAD + Formaldehyde → 2 H+ + NADH + Formate in the cytosol. Formaldehyde:NAD+ oxidoreductase (EC 1.2.1.46), encoded by KN046818_1_1027 or KN046818_1_1071 or KN046818_1_1491 or KN046818_1_1497 or KN046818_1_1904 or KN046818_1_1952 or KN046818_1_2345 or KN046818_1_3190 or KN046818_1_3591 or KN046818_1_374 or KN046818_1_389 or KN046818_1_706.

creatinine degradation I
- H2O + O2 + Sarcosine → H2O2 + Glycine + Formaldehyde in the cytosol. Sarcosine:oxygen oxidoreductase (demethylating) (EC 1.5.3.1), encoded by KN046818_1_1540.

creatinine degradation II
- H2O + O2 + Sarcosine → H2O2 + Glycine + Formaldehyde in the cytosol. Sarcosine:oxygen oxidoreductase (demethylating) (EC 1.5.3.1), encoded by KN046818_1_1540.
- H2O + H+ + Creatinine → NH3 + N-Methylhydantoin in the cytosol. Creatinine iminohydrolase (EC 3.5.4.1), encoded by KN046818_1_1119 or KN046818_1_4246.

thiamine salvage I
- ATP + Thiamin → H+ + ADP + Thiamine phosphate in the cytosol. ATP:thiamine phosphotransferase (EC 2.7.1.89), encoded by KN046818_1_1572.
- H+ + ATP + Thiamine phosphate → TPP + ADP in the cytosol. ATP:thiamin-phosphate phosphotransferase (EC 2.7.4.16), encoded by KN046818_1_844.